Starch and sucrose metabolism in Bartonella vinsonii subsp. berkhoffii (strain Winnie)
Subsystem of Path2Models BMID000000142271, a genome-scale metabolic model of Bartonella vinsonii subsp. berkhoffii (strain Winnie). It holds 2 reactions and 2 genes.
The model assigns no subsystems; reactions are grouped by the KEGG pathway of their KEGG reaction, so a group may be only a fragment of its pathway. Arrows are two-way because the pipeline did not curate directions.

- beta-D-fructofuranose 6-phosphate(2-) ⇌ alpha-D-glucose 6-phosphate(2-) in the intracellular. alpha-D-Glucose 6-phosphate ketol-isomerase (EC 5.3.1.9), encoded by BVwin_01240.
- alpha-D-glucose 6-phosphate(2-) ⇌ alpha-D-glucose 1-phosphate(2-) in the intracellular. alpha-D-Glucose 1-phosphate 1,6-phosphomutase (EC 5.4.2.10, 5.4.2.2, 5.4.2.5, 5.4.2.6, 5.4.2.8), encoded by BVwin_12450.